A KEGG organism pathway
Organism: Chlamydia trachomatis G/9301 (Prokaryotes > Bacteria > Chlamydiota > Chlamydia)
Projected from a reference pathway through KEGG orthologs, so not all of it need apply to this organism.

[Reaction sequence 1]
(1) Acetyl-[acyl-carrier protein] + Malonyl-[acyl-carrier protein] => Acetoacetyl-[acp]. Acetyl-[acyl-carrier protein] + Malonyl-[acyl-carrier protein] <=> Acetoacetyl-[acp] + CO2 + Acyl-carrier protein (R04355, EC 2.3.1.179). Catalysed by 3-oxoacyl-[acyl-carrier-protein] synthase II: CTG9301_04090.
(2) Acetoacetyl-[acp] => (3R)-3-Hydroxybutanoyl-[acyl-carrier protein]. (3R)-3-Hydroxybutanoyl-[acyl-carrier protein] + NADP+ <=> Acetoacetyl-[acp] + NADPH + H+ (R04533, EC 1.1.1.100). Catalysed by 3-oxoacyl-[acyl-carrier protein] reductase: fabG (CTG9301_01220).
(3) (3R)-3-Hydroxybutanoyl-[acyl-carrier protein] => But-2-enoyl-[acyl-carrier protein]. (3R)-3-Hydroxybutanoyl-[acyl-carrier protein] <=> But-2-enoyl-[acyl-carrier protein] + H2O (R04428, EC 4.2.1.59). Catalysed by 3-hydroxyacyl-[acyl-carrier-protein] dehydratase: fabZ (CTG9301_02800).
(4) But-2-enoyl-[acyl-carrier protein] => Butyryl-[acp]. Butyryl-[acp] + NAD+ <=> But-2-enoyl-[acyl-carrier protein] + NADH + H+ (R04429, EC 1.3.1.9). Catalysed by enoyl-[acyl-carrier protein] reductase I: CTG9301_00540. Alternatively: Butyryl-[acp] + NADP+ <=> But-2-enoyl-[acyl-carrier protein] + NADPH + H+ (R04430, EC 1.3.1.10). Catalysed by enoyl-[acyl-carrier protein] reductase I: CTG9301_00540.
(5) Butyryl-[acp] + Malonyl-[acyl-carrier protein] => 3-Oxohexanoyl-[acp]. Butyryl-[acp] + Malonyl-[acyl-carrier protein] <=> 3-Oxohexanoyl-[acp] + CO2 + Acyl-carrier protein (R04952, EC 2.3.1.179). Catalysed by 3-oxoacyl-[acyl-carrier-protein] synthase II: CTG9301_04090.
(6) 3-Oxohexanoyl-[acp] => (3R)-3-Hydroxyhexanoyl-[acyl-carrier protein]. (3R)-3-Hydroxyhexanoyl-[acyl-carrier protein] + NADP+ <=> 3-Oxohexanoyl-[acp] + NADPH + H+ (R04953, EC 1.1.1.100). Catalysed by 3-oxoacyl-[acyl-carrier protein] reductase: fabG.
(7) (3R)-3-Hydroxyhexanoyl-[acyl-carrier protein] => trans-Hex-2-enoyl-[acp]. (3R)-3-Hydroxyhexanoyl-[acyl-carrier protein] <=> trans-Hex-2-enoyl-[acp] + H2O (R04954, EC 4.2.1.59). Catalysed by 3-hydroxyacyl-[acyl-carrier-protein] dehydratase: fabZ.
(8) trans-Hex-2-enoyl-[acp] => Hexanoyl-[acp]. Hexanoyl-[acp] + NAD+ <=> trans-Hex-2-enoyl-[acp] + NADH + H+ (R04955, EC 1.3.1.9). Catalysed by enoyl-[acyl-carrier protein] reductase I: CTG9301_00540. Alternatively: Hexanoyl-[acp] + NADP+ <=> trans-Hex-2-enoyl-[acp] + NADPH + H+ (R04956, EC 1.3.1.10). Catalysed by enoyl-[acyl-carrier protein] reductase I: CTG9301_00540.
(9) Hexanoyl-[acp] + Malonyl-[acyl-carrier protein] => 3-Oxooctanoyl-[acp]. Hexanoyl-[acp] + Malonyl-[acyl-carrier protein] <=> 3-Oxooctanoyl-[acp] + CO2 + Acyl-carrier protein (R04957, EC 2.3.1.179). Catalysed by 3-oxoacyl-[acyl-carrier-protein] synthase II: CTG9301_04090.
(10) 3-Oxooctanoyl-[acp] => (3R)-3-Hydroxyoctanoyl-[acyl-carrier protein]. (3R)-3-Hydroxyoctanoyl-[acyl-carrier protein] + NADP+ <=> 3-Oxooctanoyl-[acp] + NADPH + H+ (R04536, EC 1.1.1.100). Catalysed by 3-oxoacyl-[acyl-carrier protein] reductase: fabG.
(11) (3R)-3-Hydroxyoctanoyl-[acyl-carrier protein] => trans-Oct-2-enoyl-[acp]. (3R)-3-Hydroxyoctanoyl-[acyl-carrier protein] <=> trans-Oct-2-enoyl-[acp] + H2O (R04537, EC 4.2.1.59). Catalysed by 3-hydroxyacyl-[acyl-carrier-protein] dehydratase: fabZ.
(12) trans-Oct-2-enoyl-[acp] => Octanoyl-[acp]. Octanoyl-[acp] + NAD+ <=> trans-Oct-2-enoyl-[acp] + NADH + H+ (R04958, EC 1.3.1.9). Catalysed by enoyl-[acyl-carrier protein] reductase I: CTG9301_00540. Alternatively: Octanoyl-[acp] + NADP+ <=> trans-Oct-2-enoyl-[acp] + NADPH + H+ (R04959, EC 1.3.1.10). Catalysed by enoyl-[acyl-carrier protein] reductase I: CTG9301_00540.
(13) Octanoyl-[acp] + Malonyl-[acyl-carrier protein] => 3-Oxodecanoyl-[acp]. Octanoyl-[acp] + Malonyl-[acyl-carrier protein] <=> 3-Oxodecanoyl-[acp] + CO2 + Acyl-carrier protein (R04960, EC 2.3.1.179). Catalysed by 3-oxoacyl-[acyl-carrier-protein] synthase II: CTG9301_04090.
(14) 3-Oxodecanoyl-[acp] => (3R)-3-Hydroxydecanoyl-[acyl-carrier protein]. (3R)-3-Hydroxydecanoyl-[acyl-carrier protein] + NADP+ <=> 3-Oxodecanoyl-[acp] + NADPH (R04534, EC 1.1.1.100). Catalysed by 3-oxoacyl-[acyl-carrier protein] reductase: fabG.
(15) (3R)-3-Hydroxydecanoyl-[acyl-carrier protein] => trans-Dec-2-enoyl-[acp]. (3R)-3-Hydroxydecanoyl-[acyl-carrier protein] <=> trans-Dec-2-enoyl-[acp] + H2O (R04535, EC 4.2.1.59). Catalysed by 3-hydroxyacyl-[acyl-carrier-protein] dehydratase: fabZ.
(16) trans-Dec-2-enoyl-[acp] => Decanoyl-[acp]. Decanoyl-[acp] + NAD+ <=> trans-Dec-2-enoyl-[acp] + NADH + H+ (R04961, EC 1.3.1.9). Catalysed by enoyl-[acyl-carrier protein] reductase I: CTG9301_00540. Alternatively: Decanoyl-[acp] + NADP+ <=> trans-Dec-2-enoyl-[acp] + NADPH + H+ (R04962, EC 1.3.1.10). Catalysed by enoyl-[acyl-carrier protein] reductase I: CTG9301_00540.
(17) Decanoyl-[acp] + Malonyl-[acyl-carrier protein] => 3-Oxododecanoyl-[acp]. Decanoyl-[acp] + Malonyl-[acyl-carrier protein] <=> 3-Oxododecanoyl-[acp] + CO2 + Acyl-carrier protein (R04963, EC 2.3.1.179). Catalysed by 3-oxoacyl-[acyl-carrier-protein] synthase II: CTG9301_04090.
(18) 3-Oxododecanoyl-[acp] => (3R)-3-Hydroxydodecanoyl-[acyl-carrier protein]. (3R)-3-Hydroxydodecanoyl-[acyl-carrier protein] + NADP+ <=> 3-Oxododecanoyl-[acp] + NADPH + H+ (R04964, EC 1.1.1.100). Catalysed by 3-oxoacyl-[acyl-carrier protein] reductase: fabG.
(19) (3R)-3-Hydroxydodecanoyl-[acyl-carrier protein] => trans-Dodec-2-enoyl-[acp]. (3R)-3-Hydroxydodecanoyl-[acyl-carrier protein] <=> trans-Dodec-2-enoyl-[acp] + H2O (R04965, EC 4.2.1.59). Catalysed by 3-hydroxyacyl-[acyl-carrier-protein] dehydratase: fabZ.
(20) trans-Dodec-2-enoyl-[acp] => Dodecanoyl-[acyl-carrier protein]. Dodecanoyl-[acyl-carrier protein] + NAD+ <=> trans-Dodec-2-enoyl-[acp] + NADH + H+ (R04724, EC 1.3.1.9). Catalysed by enoyl-[acyl-carrier protein] reductase I: CTG9301_00540. Alternatively: Dodecanoyl-[acyl-carrier protein] + NADP+ <=> trans-Dodec-2-enoyl-[acp] + NADPH + H+ (R04725, EC 1.3.1.10). Catalysed by enoyl-[acyl-carrier protein] reductase I: CTG9301_00540.
(21) Dodecanoyl-[acyl-carrier protein] + Malonyl-[acyl-carrier protein] => 3-Oxotetradecanoyl-[acp]. Dodecanoyl-[acyl-carrier protein] + Malonyl-[acyl-carrier protein] <=> 3-Oxotetradecanoyl-[acp] + CO2 + Acyl-carrier protein (R04726, EC 2.3.1.179). Catalysed by 3-oxoacyl-[acyl-carrier-protein] synthase II: CTG9301_04090.
(22) 3-Oxotetradecanoyl-[acp] => (3R)-3-Hydroxytetradecanoyl-[acyl-carrier protein]. (3R)-3-Hydroxytetradecanoyl-[acyl-carrier protein] + NADP+ <=> 3-Oxotetradecanoyl-[acp] + NADPH + H+ (R04566, EC 1.1.1.100). Catalysed by 3-oxoacyl-[acyl-carrier protein] reductase: fabG.
(23) (3R)-3-Hydroxytetradecanoyl-[acyl-carrier protein] => trans-Tetradec-2-enoyl-[acp]. (3R)-3-Hydroxytetradecanoyl-[acyl-carrier protein] <=> trans-Tetradec-2-enoyl-[acp] + H2O (R04568, EC 4.2.1.59). Catalysed by 3-hydroxyacyl-[acyl-carrier-protein] dehydratase: fabZ.
(24) trans-Tetradec-2-enoyl-[acp] => Tetradecanoyl-[acp]. Tetradecanoyl-[acp] + NAD+ <=> trans-Tetradec-2-enoyl-[acp] + NADH + H+ (R04966, EC 1.3.1.9). Catalysed by enoyl-[acyl-carrier protein] reductase I: CTG9301_00540. Alternatively: Tetradecanoyl-[acp] + NADP+ <=> trans-Tetradec-2-enoyl-[acp] + NADPH + H+ (R04967, EC 1.3.1.10). Catalysed by enoyl-[acyl-carrier protein] reductase I: CTG9301_00540.
(25) Tetradecanoyl-[acp] + Malonyl-[acyl-carrier protein] => 3-Oxohexadecanoyl-[acp]. Tetradecanoyl-[acp] + Malonyl-[acyl-carrier protein] <=> 3-Oxohexadecanoyl-[acp] + CO2 + Acyl-carrier protein (R04968, EC 2.3.1.179). Catalysed by 3-oxoacyl-[acyl-carrier-protein] synthase II: CTG9301_04090.
(26) 3-Oxohexadecanoyl-[acp] => (3R)-3-Hydroxypalmitoyl-[acyl-carrier protein]. (3R)-3-Hydroxypalmitoyl-[acyl-carrier protein] + NADP+ <=> 3-Oxohexadecanoyl-[acp] + NADPH + H+ (R04543, EC 1.1.1.100). Catalysed by 3-oxoacyl-[acyl-carrier protein] reductase: fabG.
(27) (3R)-3-Hydroxypalmitoyl-[acyl-carrier protein] => trans-Hexadec-2-enoyl-[acp]. (3R)-3-Hydroxypalmitoyl-[acyl-carrier protein] <=> trans-Hexadec-2-enoyl-[acp] + H2O (R04544, EC 4.2.1.59). Catalysed by 3-hydroxyacyl-[acyl-carrier-protein] dehydratase: fabZ.
(28) trans-Hexadec-2-enoyl-[acp] => Hexadecanoyl-[acp]. Hexadecanoyl-[acp] + NAD+ <=> trans-Hexadec-2-enoyl-[acp] + NADH + H+ (R04969, EC 1.3.1.9). Catalysed by enoyl-[acyl-carrier protein] reductase I: CTG9301_00540. Alternatively: Hexadecanoyl-[acp] + NADP+ <=> trans-Hexadec-2-enoyl-[acp] + NADPH + H+ (R04970, EC 1.3.1.10). Catalysed by enoyl-[acyl-carrier protein] reductase I: CTG9301_00540.

[Reaction sequence 2 (genes listed for only part of it)]
(1) Acetyl-CoA => Malonyl-CoA. ATP + Acetyl-CoA + HCO3- <=> ADP + Orthophosphate + Malonyl-CoA (R00742, EC 6.4.1.2). Catalysed by acetyl-CoA carboxylase, biotin carboxylase subunit: CTG9301_00640; acetyl-CoA carboxylase carboxyl transferase subunit alpha: CTG9301_01360; acetyl-CoA carboxylase carboxyl transferase subunit beta: CTG9301_01505; acetyl-CoA carboxylase biotin carboxyl carrier protein: CTG9301_00635.
(2) Malonyl-CoA => Malonyl-[acyl-carrier protein]. Malonyl-CoA + Acyl-carrier protein <=> CoA + Malonyl-[acyl-carrier protein] (R01626, EC 2.3.1.39). Catalysed by [acyl-carrier-protein] S-malonyltransferase: CTG9301_01225.
(3) From the substrate of step 1: Acetyl-CoA => Acetyl-[acyl-carrier protein]. Reaction R01624. No gene is listed for this step.
(4) Acetyl-[acyl-carrier protein] + Malonyl-[acyl-carrier protein] => Acetoacetyl-[acp]. Reaction R04355 (CTG9301_04090), as in step 1 of reaction sequence 1.
- Alternative to steps 3-4: Acetyl-CoA + Malonyl-[acyl-carrier protein] => Acetoacetyl-[acp]. Acetyl-CoA + Malonyl-[acyl-carrier protein] <=> Acetoacetyl-[acp] + CoA + CO2 (R10707, EC 2.3.1.180). Catalysed by 3-oxoacyl-[acyl-carrier-protein] synthase III: CTG9301_01230.

[Further reactions]
- Hexadecanoyl-[acp] => 3-Oxostearoyl-[acp]. Hexadecanoyl-[acp] + Malonyl-[acyl-carrier protein] <=> 3-Oxostearoyl-[acp] + Acyl-carrier protein + CO2 (R07762, EC 2.3.1.179). Catalysed by 3-oxoacyl-[acyl-carrier-protein] synthase II: CTG9301_04090.
- 3-Oxostearoyl-[acp] => (3R)-3-Hydroxyoctadecanoyl-[acyl-carrier protein]. 3-Oxostearoyl-[acp] + NADPH + H+ <=> (3R)-3-Hydroxyoctadecanoyl-[acyl-carrier protein] + NADP+ (R07763, EC 1.1.1.100). Catalysed by 3-oxoacyl-[acyl-carrier protein] reductase: fabG.
- (3R)-3-Hydroxyoctadecanoyl-[acyl-carrier protein] => (2E)-Octadecenoyl-[acp]. (3R)-3-Hydroxyoctadecanoyl-[acyl-carrier protein] <=> (2E)-Octadecenoyl-[acp] + H2O (R07764, EC 2.3.1.-, 4.2.1.-). Catalysed by 3-hydroxyacyl-[acyl-carrier-protein] dehydratase: fabZ.
- (2E)-Octadecenoyl-[acp] => Octadecanoyl-[acyl-carrier protein]. (2E)-Octadecenoyl-[acp] + NADH + H+ <=> Octadecanoyl-[acyl-carrier protein] + NAD+ (R07765, EC 1.3.1.9). Catalysed by enoyl-[acyl-carrier protein] reductase I: CTG9301_00540.

Name of this pathway: Fatty acid metabolism - Chlamydia trachomatis G/9301
KEGG pathway ctv01212
Class: Pathway map

[Modules complete in this genome]
- Fatty acid biosynthesis, initiation (M00082)
- Fatty acid biosynthesis, elongation (M00083)
